# Cardiolipin Biosynthesis CL(16:1(9Z)/16:0/18:2(9Z,11Z)/18:2(9Z,12Z)) (SMP0283923)

Organism: Mus musculus
Category: Metabolite Pathway / Metabolic

## Description
Cardiolipin (CL) is an important component of the inner mitochondrial membrane where it constitutes about 20% of the total lipid composition. It is essential for the optimal function of numerous enzymes that are involved in mitochondrial energy metabolism (Wikipedia). Cardiolipin biosynthesis occurs mainly in the mitochondria, but there also exists an alternative synthesis route for CDP-diacylglycerol that takes place in the endoplasmic reticulum. This second route may supplement this pathway. All membrane-localized enzymes are coloured dark green in the image. First, dihydroxyacetone phosphate (or glycerone phosphate) from glycolysis is used by the cytosolic enzyme glycerol-3-phosphate dehydrogenase [NAD(+)] to synthesize sn-glycerol 3-phosphate. Second, the mitochondrial outer membrane enzyme glycerol-3-phosphate acyltransferase esterifies an acyl-group to the sn-1 position of sn-glycerol 3-phosphate to form 1-acyl-sn-glycerol 3-phosphate (lysophosphatidic acid or LPA). Third, the enzyme 1-acyl-sn-glycerol-3-phosphate acyltransferase converts LPA into phosphatidic acid (PA or 1,2-diacyl-sn-glycerol 3-phosphate) by esterifying an acyl-group to the sn-2 position of the glycerol backbone. PA is then transferred to the inner mitochondrial membrane to continue cardiolipin synthesis. Fourth, magnesium-dependent phosphatidate cytidylyltransferase catalyzes the conversion of PA into CDP-diacylglycerol. Fifth, CDP-diacylglycerol--glycerol-3-phosphate 3-phosphatidyltransferase synthesizes phosphatidylglycerophosphate (PGP). Sixth, phosphatidylglycerophosphatase and protein-tyrosine phosphatase dephosphorylates PGP to form phosphatidylglycerol (PG). Last, cardiolipin synthase catalyzes the synthesis of cardiolipin by transferring a phosphatidyl group from a second CDP-diacylglycerol to PG. It requires a divalent metal cation cofactor.

## References
PMID 3027100, PMID 3755721, PMID 3015943, PMID 1721057, PMID 16682971, PMID 16141072